One subsystem of Lactobacillus delbrueckii subsp. bulgaricus strain CRL871 (Tjmoutinho/Lactobacillus), a genome-scale metabolic model of Lactobacillus delbrueckii subsp. bulgaricus: 48 reactions and 56 genes.
The model file names no subsystems; reactions are grouped by the subsystem or pathway that their identifiers have in BiGG, VMH, KEGG or MetaCyc, so a group may be only a fragment of its pathway.

reaction | equation | compartment | EC | gene rule | PMID
guanosine-3',5'-bis(diphosphate) 3'-diphosphohydrolase | H2O + Guanosine 3',5'-bis(diphosphate) -> PPi + GDP | cytosol | 3.1.7.2 | 1585_._12_._peg_._202 | -
ATP:AMP phosphotransferase | ATP + AMP + H+ <-> 2 ADP | cytosol | 2.7.4.3 | 1585_._12_._peg_._2146 | -
2'-Deoxyguanosine 5'-triphosphate:oxydized-thioredoxin 2'-oxidoreductase | GTP + trdrd -> H2O + dGTP + trdox | cytosol | 1.17.4.2 | 1585_._12_._peg_._58 or 1585_._12_._peg_._59 or 1585_._12_._peg_._60 or 1585_._12_._peg_._61 or 1585_._12_._peg_._62 | -
5-phosphoribosylamine:diphosphate phospho-alpha-D-ribosyltransferase (glutamate-amidating) | H2O + L-Glutamine + PRPP -> PPi + L-Glutamate + H+ + 5-Phosphoribosylamine | cytosol | 2.4.2.14 | 1585_._12_._peg_._2993 or 1585_._12_._peg_._2994 | -
5-Phospho-D-ribosylamine:glycine ligase (ADP-forming) | ATP + Glycine + 5-Phosphoribosylamine -> ADP + Phosphate + H+ + GAR | cytosol | 6.3.4.13 | 1585_._12_._peg_._3000 | -
10-Formyltetrahydrofolate:5'-phosphoribosylglycinamide formyltransferase | 10-Formyltetrahydrofolate + GAR <-> H+ + Tetrahydrofolate + N-Formyl-GAR | cytosol | 2.1.2.2 | (1585_._12_._peg_._1523 or 1585_._12_._peg_._2997) or (1585_._12_._peg_._1523 or 1585_._12_._peg_._2997) | -
10-Formyltetrahydrofolate:5'-phosphoribosyl-5-amino-4-imidazolecarboxamide formyltransferase | 10-Formyltetrahydrofolate + AICAR <-> Tetrahydrofolate + FAICAR | cytosol | 2.1.2.3 | (1585_._12_._peg_._2998 or 1585_._12_._peg_._2999) and (1585_._12_._peg_._2998 or 1585_._12_._peg_._2999) | -
IMP 1,2-hydrolase (decyclizing) | H2O + IMP <-> FAICAR | cytosol | 2.1.2.3, 3.5.4.10 | (1585_._12_._peg_._2998 or 1585_._12_._peg_._2999) and (1585_._12_._peg_._2998 or 1585_._12_._peg_._2999) | -
5'-Phosphoribosylformylglycinamide:L-glutamine amido-ligase (ADP-forming) | H2O + ATP + L-Glutamine + N-Formyl-GAR -> ADP + Phosphate + L-Glutamate + H+ + 5'-Phosphoribosylformylglycinamidine | cytosol | 6.3.5.3 | 1585_._12_._peg_._2990 and 1585_._12_._peg_._2991 and 1585_._12_._peg_._2992 | -
2-(Formamido)-N1-(5-phosphoribosyl)acetamidine cyclo-ligase (ADP-forming) | ATP + 5'-Phosphoribosylformylglycinamidine <-> ADP + Phosphate + H+ + AIR | cytosol | 6.3.3.1 | (1585_._12_._peg_._2995 or 1585_._12_._peg_._2996) or (1585_._12_._peg_._2995 or 1585_._12_._peg_._2996) | -
Adenosine 5'-monophosphate phosphohydrolase | H2O + AMP -> Phosphate + Adenosine | cytosol | 3.1.3.5 | 1585_._12_._peg_._1326 | -
Adenosine ribohydrolase | H2O + Adenosine <-> D-Ribose + Adenine | cytosol | 3.2.2.1, 3.2.2.7, 3.2.2.8 | 1585_._12_._peg_._1070 or 1585_._12_._peg_._2734 or 1585_._12_._peg_._2735 | -
Xanthosine ribohydrolase | H2O + Xanthosine <-> D-Ribose + XAN | cytosol | 3.2.2.1, 3.2.2.8 | 1585_._12_._peg_._1070 or 1585_._12_._peg_._2734 or 1585_._12_._peg_._2735 | -
Inosine ribohydrolase | H2O + Inosine <-> D-Ribose + HYXN | cytosol | 3.2.2.1, 3.2.2.2, 3.2.2.8 | 1585_._12_._peg_._1070 or 1585_._12_._peg_._2734 or 1585_._12_._peg_._2735 | -
Guanosine ribohydrolase | H2O + Guanosine <-> D-Ribose + Guanine | cytosol | 3.2.2.1, 3.2.2.8 | 1585_._12_._peg_._1070 or 1585_._12_._peg_._2734 or 1585_._12_._peg_._2735 | -
GMP:diphosphate 5-phospho-alpha-D-ribosyltransferase | PRPP + Guanine -> PPi + H+ + GMP | cytosol | 2.4.2.22, 2.4.2.7, 2.4.2.8 | 1585_._12_._peg_._427 | -
inosine-5'-phosphate:NADP+ oxidoreductase (aminating) | NADPH + 2 H+ + GMP -> NADP + NH3 + IMP | cytosol | 1.6.6.8, 1.7.1.7 | 1585_._12_._peg_._2359 or 1585_._12_._peg_._2360 | -
IMP:L-aspartate ligase (GDP-forming) | GTP + L-Aspartate + IMP -> Phosphate + GDP + 2 H+ + Adenylosuccinate | cytosol | 6.3.4.4 | 1585_._12_._peg_._2361 or 1585_._12_._peg_._2362 | -
N6-(1,2-dicarboxyethyl)AMP AMP-lyase (fumarate-forming) | Adenylosuccinate <-> AMP + Fumarate | cytosol | 4.3.2.2 | 1585_._12_._peg_._2988 or 1585_._12_._peg_._2988 | -
1-(5'-Phosphoribosyl)-5-amino-4-(N-succinocarboxamide)-imidazole AMP-lyase | SAICAR <-> H+ + Fumarate + AICAR | cytosol | 4.3.2.2 | 1585_._12_._peg_._2988 or 1585_._12_._peg_._2988 | -
Inosine 5'-monophosphate phosphohydrolase | H2O + IMP -> Phosphate + Inosine | cytosol | 3.1.3.5, 3.1.3.99 | 1585_._12_._peg_._1326 | -
IMP:NAD+ oxidoreductase | H2O + NAD + IMP <-> NADH + H+ + XMP | cytosol | 1.1.1.205 | 1585_._12_._peg_._1518 or 1585_._12_._peg_._2353 | -
Xanthosine 5'-phosphate phosphohydrolase | H2O + XMP -> Phosphate + Xanthosine | cytosol | 3.1.3.5 | 1585_._12_._peg_._1326 | -
Guanosine 5'-monophosphate phosphohydrolase | H2O + GMP -> Phosphate + Guanosine | cytosol | 3.1.3.5 | 1585_._12_._peg_._1326 | -
ATP:GMP phosphotransferase | ATP + H+ + GMP <-> ADP + GDP | cytosol | 2.7.4.8 | (1585_._12_._peg_._102 or 1585_._12_._peg_._3029) or (1585_._12_._peg_._102 or 1585_._12_._peg_._3029) | -
Guanine aminohydrolase | H2O + H+ + Guanine -> NH3 + XAN | cytosol | 3.5.4.3 | 1585_._12_._peg_._2033 or 1585_._12_._peg_._381 | -
XMP:pyrophosphate phosphoribosyltransferase | PRPP + XAN -> PPi + H+ + XMP | cytosol | 2.4.2.22, 2.4.2.8 | 1585_._12_._peg_._427 or 1585_._12_._peg_._2354 | -
IMP:diphosphate phospho-D-ribosyltransferase | PRPP + HYXN -> PPi + H+ + IMP | cytosol | 2.4.2.8 | 1585_._12_._peg_._427 | -
Adenine aminohydrolase | H2O + H+ + Adenine -> NH3 + HYXN | cytosol | 3.5.4.2 | 1585_._12_._peg_._2035 or 1585_._12_._peg_._2036 | -
AMP:diphosphate phospho-D-ribosyltransferase | PRPP + Adenine -> PPi + AMP + H+ | cytosol | 2.4.2.7, 2.4.2.8 | 1585_._12_._peg_._1727 | -
ATP:adenosine 5'-phosphotransferase | ATP + Adenosine <-> ADP + AMP + H+ | cytosol | 2.7.1.20, 2.7.1.74 | 1585_._12_._peg_._2436 or 1585_._12_._peg_._265 | -
Adenosine aminohydrolase | H2O + H+ + Adenosine -> NH3 + Inosine | cytosol | 3.5.4.4 | 1585_._12_._peg_._2033 or 1585_._12_._peg_._381 | -
1-(5-Phosphoribosyl)-5-amino-4-carboxyimidazole:L-aspartate ligase (ADP-forming) | ATP + L-Aspartate + 5'-Phosphoribosyl-4-carboxy-5-aminoimidazole -> ADP + Phosphate + H+ + SAICAR | cytosol | 6.3.2.6 | 1585_._12_._peg_._2989 or (1585_._12_._peg_._2995 or 1585_._12_._peg_._2996) | -
ADPribose ribophosphohydrolase | H2O + ADPribose -> AMP + 2 H+ + ribose-5-phosphate | cytosol | 3.6.1.-, 3.6.1.13, 3.6.1.21 | 1585_._12_._peg_._2855 or 1585_._12_._peg_._677 | -
ATP:GTP 3'-diphosphotransferase | ATP + GTP <-> AMP + 2 H+ + Guanosine 5'-triphosphate,3'-diphosphate | cytosol | 2.7.6.5 | 1585_._12_._peg_._202 or (1585_._12_._peg_._186 or 1585_._12_._peg_._476) | -
ATP diphosphate-lyase (cyclizing; 3',5'-cyclic-AMP-forming) | ATP -> PPi + H+ + cAMP | cytosol | 4.6.1.1 | 1585_._12_._peg_._475 or 1585_._12_._peg_._475 | -
2',3'-Cyclic AMP 3'-nucleotidohydrolase | H2O + 2',3'-Cyclic AMP -> H+ + 3'-AMP | cytosol | 3.1.4.16 | 1585_._12_._peg_._2744 or 1585_._12_._peg_._2745 or 1585_._12_._peg_._341 or 1585_._12_._peg_._884 | -
2',3'-Cyclic GMP 3'-nucleotidohydrolase | H2O + 2',3'-Cyclic GMP -> H+ + Gp | cytosol | 3.1.4.16 | 1585_._12_._peg_._2744 or 1585_._12_._peg_._2745 or 1585_._12_._peg_._341 or 1585_._12_._peg_._884 | -
5-Hydroxyisourate amidohydrolase | H2O + 5-Hydroxyisourate -> H+ + 5-Hydroxy-2-oxo-4-ureido-2,5-dihydro-1H-imidazole-5-carboxylate | cytosol | 3.5.2.17 | 1585_._12_._peg_._2004 or 1585_._12_._peg_._2005 or 1585_._12_._peg_._372 | -
rxn04457 | 5-Hydroxy-2-oxo-4-ureido-2,5-dihydro-1H-imidazole-5-carboxylate -> CO2 + (R)-Allantoin | cytosol | - | - | -
2'-Deoxyadenosine 5'-triphosphate:oxydized-thioredoxin 2'-oxidoreductase | ATP + trdrd -> H2O + dATP + trdox | cytosol | 1.17.4.2 | 1585_._12_._peg_._58 or 1585_._12_._peg_._59 or 1585_._12_._peg_._60 or 1585_._12_._peg_._61 or 1585_._12_._peg_._62 | -
2'-Deoxyguanosine 5'-monophosphate phosphohydrolase | H2O + dGMP -> Phosphate + Deoxyguanosine | cytosol | 3.1.3.5 | 1585_._12_._peg_._1326 | -
ATP:deoxyguanosine 5'-phosphotransferase | ATP + Deoxyguanosine <-> ADP + H+ + dGMP | cytosol | 2.7.1.113 | ((1585_._12_._peg_._2523 or 1585_._12_._peg_._2524) and (1585_._12_._peg_._2523 or 1585_._12_._peg_._2524)) or (1585_._12_._peg_._2523 or 1585_._12_._peg_._2524) | -
ATP:(d)GMP phosphotransferase | ATP + H+ + dGMP <-> ADP + dGDP | cytosol | 2.7.4.12, 2.7.4.8 | (1585_._12_._peg_._102 or 1585_._12_._peg_._3029) or (1585_._12_._peg_._102 or 1585_._12_._peg_._3029) | -
ATP:deoxyadenosine 5'-phosphotransferase | ATP + Deoxyadenosine <-> ADP + H+ + dAMP | cytosol | 2.7.1.76 | (1585_._12_._peg_._2523 or 1585_._12_._peg_._2524) and (1585_._12_._peg_._2523 or 1585_._12_._peg_._2524) | -
ATP:dAMP phosphotransferase | ATP + H+ + dAMP <-> ADP + dADP | cytosol | 2.7.4.11, 2.7.4.3 | 1585_._12_._peg_._2146 | -
2'-Deoxyadenosine 5'-monophosphate phosphohydrolase | H2O + dAMP -> Phosphate + Deoxyadenosine | cytosol | 3.1.3.5 | 1585_._12_._peg_._1326 | -
Deoxyadenosine aminohydrolase | H2O + H+ + Deoxyadenosine -> NH3 + Deoxyinosine | cytosol | 3.5.4.4 | 1585_._12_._peg_._2033 or 1585_._12_._peg_._381 | -

Genes: 1585_._12_._peg_._427, 1585_._12_._peg_._2988, 1585_._12_._peg_._202, 1585_._12_._peg_._2359, 1585_._12_._peg_._2360, 1585_._12_._peg_._2146, 1585_._12_._peg_._2035, 1585_._12_._peg_._2036, 1585_._12_._peg_._1326, 1585_._12_._peg_._58, 1585_._12_._peg_._59, 1585_._12_._peg_._60, 1585_._12_._peg_._61, 1585_._12_._peg_._62, 1585_._12_._peg_._2523, 1585_._12_._peg_._2524, 1585_._12_._peg_._1070, 1585_._12_._peg_._2734, 1585_._12_._peg_._2735, 1585_._12_._peg_._1727, 1585_._12_._peg_._2993, 1585_._12_._peg_._2994, 1585_._12_._peg_._2361, 1585_._12_._peg_._2362, 1585_._12_._peg_._102, 1585_._12_._peg_._3029, 1585_._12_._peg_._2989, 1585_._12_._peg_._2995, 1585_._12_._peg_._2996, 1585_._12_._peg_._2354, 1585_._12_._peg_._2998, 1585_._12_._peg_._2999, 1585_._12_._peg_._2855, 1585_._12_._peg_._677, 1585_._12_._peg_._3000, 1585_._12_._peg_._186, 1585_._12_._peg_._476, 1585_._12_._peg_._475, 1585_._12_._peg_._2744, 1585_._12_._peg_._2745, 1585_._12_._peg_._341, 1585_._12_._peg_._884, 1585_._12_._peg_._1518, 1585_._12_._peg_._2353, 1585_._12_._peg_._2990, 1585_._12_._peg_._2991, 1585_._12_._peg_._2992, 1585_._12_._peg_._2436, 1585_._12_._peg_._265, 1585_._12_._peg_._2004, 1585_._12_._peg_._2005, 1585_._12_._peg_._372, 1585_._12_._peg_._2033, 1585_._12_._peg_._381, 1585_._12_._peg_._1523, 1585_._12_._peg_._2997

Subsystem: Purine metabolism